AGORA2 Mycobacterium abscessus 5S 1215: Aminosugar metabolism
Organism: Mycobacterium abscessus 5S 1215
10 reactions and 10 genes.
Reactions are grouped by the subsystem they have in other AGORA2 strains.

1. N-Acetylglucosamine-6-Phosphate Deacetylase, EC 3.5.1.25
   N-acetyl-D-glucosamine 6-phosphate(2-) + H2O -> Acetate + D-Glucosamine 6-phosphate  (cytoplasm)
   Genes: HJ84_RS24850

2. Glucosamine-6-Phosphate Deaminase, EC 3.5.99.6
   D-Glucosamine 6-phosphate + H2O -> D-Fructose 6-phosphate + Ammonium  (cytoplasm)
   Genes: HJ84_RS24845

3. Glutamine-Fructose-6-Phosphate Transaminase, EC 2.6.1.16
   D-Fructose 6-phosphate + L-glutamine -> D-Glucosamine 6-phosphate + L-glutamate  (cytoplasm)
   Genes: 1001734.3.3078.peg

4. Hexosaminidase, EC 3.2.1.52
   N,N-diacetylchitobiose + H2O <-> 2 N-acetyl-D-glucosamine  (cytoplasm)
   Genes: HJ84_RS07030

5. UDP-N-Acetylglucosamine Diphosphorylase, EC 2.7.7.23
   N-Acetyl-D-glucosamine 1-phosphate + H+ + UTP -> Diphosphate + UDP-N-acetyl-alpha-D-glucosamine(2-)  (cytoplasm)
   Genes: 1001734.3.1900_5_4.peg

6. UDP-N-acetylglucosamine 2-epimerase, EC 5.1.3.14
   UDP-N-acetyl-alpha-D-glucosamine(2-) <-> UDP-N-acetyl-D-mannosamine  (cytoplasm)

7. beta-1,4-N-acetylmannosaminyltransferase, EC 2.4.1.187
   UDP-N-acetyl-D-mannosamine + Undecaprenyl diphospho N-acetyl-glucosamine <-> N-Acetyl-beta-D-mannosaminyl-1,4-N-acetyl-D- glucosaminyldiphosphoundecaprenol + H+ + UDP  (cytoplasm)

8. UDP-N-Acetylglucosamine 4-Epimerase, EC 5.1.3.7
   UDP-N-acetyl-alpha-D-glucosamine(2-) <-> UDP-N-acetyl-D-galactosamine(2-)  (cytoplasm)
   Genes: HJ84_RS09080 or HJ84_RS17005 or HJ84_RS24320

9. UDP-N-acetylglucosamine 1-carboxyvinyltransferase (EC 2.5.1.7)
   Phosphoenolpyruvate + UDP-N-acetyl-alpha-D-glucosamine(2-) <-> phosphate + UDP-N-acetyl-3-O-(1-carboxyvinyl)-D-glucosamine  (cytoplasm)
   Genes: HJ84_RS17525

10. UDPgalactopyranose mutase, EC 5.4.99.9
   UDP-D-galactose(2-) -> UDP-D-galacto-1,4-furanose  (cytoplasm)
   Genes: HJ84_RS04050

Genes: HJ84_RS24850, HJ84_RS07030, HJ84_RS24845, 1001734.3.3078.peg, HJ84_RS09080, HJ84_RS17005, HJ84_RS24320, HJ84_RS17525, 1001734.3.1900_5_4.peg, HJ84_RS04050